KBase model GCF_000022905.1: Carotenoid biosynthesis
Organism: Corynebacterium aurimucosum ATCC 700975
3 reactions and 1 gene.
The model file names no subsystems; reactions are grouped by the subsystem or pathway that their identifiers have in BiGG, VMH, KEGG or MetaCyc, so a group may be only a fragment of its pathway.

- 2 Geranylgeranyl diphosphate => PPi + H+ + Prephytoene diphosphate in the cytosol. Geranylgeranyl-diphosphate:geranylgeranyl-diphosphate geranylgeranyltransferase (EC 2.5.1.32, 2.5.1.99), encoded by CAURI_RS11155. KEGG R02065.
- Prephytoene diphosphate => PPi + H+ + 15-cis-Phytoene in the cytosol. prephytoene diphosphate:geranylgeranyl-diphosphate geranylgeranyltransferase (EC 2.5.1.32), encoded by CAURI_RS11155. KEGG R04218.
- Prephytoene diphosphate => PPi + H+ + Phytoene in the cytosol. prephytoene diphosphate:geranylgeranyl-diphosphate geranylgeranyltransferase (EC 2.5.1.32), encoded by CAURI_RS11155. KEGG R07270.